One subsystem of AGORA2 Desulfitobacterium hafniense PCP 1, a genome-scale metabolic model of Desulfitobacterium hafniense PCP 1, version 2.01: 12 reactions and 19 genes.

reaction | equation | compartment | EC | gene rule | PMID
Carbamoyl-Phosphate Synthase (Glutamine-Hydrolysing) | 2 ATP + L-glutamine + Water + Bicarbonate => 2 ADP + Carbamoyl phosphate + L-glutamate + 2 proton + hydrogenphosphate | cytosol | 6.3.5.5 | (A37Y_RS0111495 or A37Y_RS0110800) and (A37Y_RS0110795 or A37Y_RS0122550 or A37Y_RS0111490) | -
aspartate carbamoyltransferase | L-aspartate + Carbamoyl phosphate => N-Carbamoyl-L-aspartate + proton + hydrogenphosphate | cytosol | 2.1.3.2 | A37Y_RS0110815 | -
Dihydroorotase | (S)-dihydroorotate + Water <=> N-Carbamoyl-L-aspartate + proton | cytosol | 3.5.2.3 | A37Y_RS0118345 or A37Y_RS0101845 or A37Y_RS0110810 | -
CTP Synthase (Glutamine) | ATP + L-glutamine + Water + UTP => ADP + CTP + L-glutamate + 2 proton + hydrogenphosphate | cytosol | 6.3.4.2 | A37Y_RS0126395 | -
dihydoorotic acid dehydrogenase (quinone8) | (S)-dihydroorotate + Ubiquinone-8 => Orotate + Ubiquinol-8 | cytosol | 1.3.5.2 | A37Y_RS0110790 and A37Y_RS0110785 | -
Orotidine-5-phosphate pyrophosphate phosphoribosyltransferase | Orotate + 5-Phospho-alpha-D-ribose 1-diphosphate => Orotidine 5-phosphate + Diphosphate | cytosol | 2.4.2.10 | A37Y_RS0110775 | -
Orotidine-5-Phosphate Decarboxylase | proton + Orotidine 5-phosphate => Carbon dioxide + UMP | cytosol | 4.1.1.23 | A37Y_RS0110780 | -
dihydroorotic acid (menaquinone-8) | (S)-dihydroorotate + Menaquinone 8 => Menaquinol 8 + Orotate | cytosol | 1.3.5.2 | A37Y_RS0110785 and A37Y_RS0110790 | -
Uridine Kinase (ATP:Uridine) | ATP + Uridine => ADP + proton + UMP | cytosol | 2.7.1.213, 2.7.1.48 | A37Y_RS0108380 | -
uridine kinase (GTP:Uridine) | GTP + Uridine => GDP + proton + UMP | cytosol | 2.7.1.48 | A37Y_RS0108380 | -
uridine kinase (ITP:Uridine) | ITP(3-) + Uridine => proton + IDP(3-) + UMP | cytosol | 2.7.1.48 | A37Y_RS0108380 | -
yUMP synthetase | alpha-D-Ribose 5-phosphate + uracil <=> Water + Pseudouridine 5-phosphate | cytosol | 4.2.1.70 | (A37Y_RS0121945 and A37Y_RS0121155) or (unknown gene and A37Y_RS0118110 and unknown genes and A37Y_RS0110830 and unknown gene) | -

Subsystem: Pyrimidine synthesis